Aminoacyl-tRNA biosynthesis in Yarrowia lipolytica
Subsystem of v4.1.2 (JBiaggi/GECKO), a genome-scale metabolic model of Yarrowia lipolytica. It holds 39 reactions and 35 genes.

1. alanyl-tRNA synthetase, EC 6.1.1.7
   0.242211 prot_Q6CFS9 + ATP + L-alanine + tRNA(Ala) -> Ala-tRNA(Ala) + AMP + diphosphate  (cytoplasm)
   Genes: YALI0B04180g
   Evidence: PMID 7761427
   KEGG R03038
   Note: Reaction included due to bidirectional BLAST with S. cerevisiae gene, added by getModelFromHomology

2. amidase, EC 6.3.5.7
   1.07326 prot_Q6C0M4 + 4-guanidinobutanamide + H2O -> 4-guanidinobutanoic acid + ammonium  (cytoplasm)
   Genes: YALI0F23441g
   Note: Reaction included due to orthology and bidirectional BLAST with S. cerevisiae gene, added by getModelFromHomology

3. arginyl-tRNA synthetase, EC 6.1.1.19
   0.34731 prot_Q6C5H6 + ATP + L-arginine + tRNA(Arg) -> AMP + Arg-tRNA(Arg) + diphosphate  (cytoplasm)
   Genes: YALI0E17985g
   KEGG R03646
   Note: Reaction included due to orthology and bidirectional BLAST with S. cerevisiae gene, added by getModelFromHomology

4. arginyl-tRNA synthetase, EC 6.1.1.19
   0.34731 prot_Q6C5H6 [cytoplasm] + ATP [mitochondrion] + L-arginine [mitochondrion] + tRNA(Arg), mitchondrial [mitochondrion] -> AMP [mitochondrion] + Arg-tRNA(Arg) [mitochondrion] + diphosphate [mitochondrion]
   Genes: YALI0E17985g
   KEGG R03646
   Note: Reaction included due to orthology and bidirectional BLAST with S. cerevisiae gene, added by getModelFromHomology

5. Asparaginyl-tRNA synthetase, EC 6.1.1.22
   1.60441 prot_Q6C6Z7 + ATP + L-asparagine + tRNA(Asn) -> AMP + Asn-tRNA(Asn) + diphosphate  (cytoplasm)
   Genes: YALI0E05005g
   Evidence: PMID 9605503
   KEGG R03648
   Note: Reaction included due to orthology and bidirectional BLAST with S. cerevisiae gene, added by getModelFromHomology

6. asparaginyl-tRNA synthetase, miotchondrial, EC 6.1.1.22
   1.46238 prot_Q6C700 [cytoplasm] + ATP [mitochondrion] + L-asparagine [mitochondrion] + tRNA(Asn), mitchondrial [mitochondrion] -> AMP [mitochondrion] + Asn-tRNA(Asn) [mitochondrion] + diphosphate [mitochondrion]
   Genes: YALI0E04939g
   Evidence: PMID 9605503
   KEGG R03648
   Note: Reaction included due to bidirectional BLAST with S. cerevisiae gene, added by getModelFromHomology

7. Aspartyl-tRNA synthetase, EC 6.1.1.12
   0.859834 prot_Q6C868 + ATP + L-aspartate + tRNA(Asp) -> AMP + Asp-tRNA(Asp) + diphosphate  (cytoplasm)
   Genes: YALI0D22264g
   Evidence: PMID 3902099
   KEGG R05577
   Note: Reaction included due to orthology and bidirectional BLAST with S. cerevisiae gene, added by getModelFromHomology

8. Aspartyl-tRNA synthetase, EC 6.1.1.12
   3.01368 prot_Q6C0A5 [cytoplasm] + ATP [mitochondrion] + L-aspartate [mitochondrion] + tRNA(Asp), mitchondrial [mitochondrion] -> AMP [mitochondrion] + Asp-tRNA(Asp) [mitochondrion] + diphosphate [mitochondrion]
   Genes: YALI0F26433g
   Evidence: PMID 2668951
   KEGG R05577
   Note: Reaction included due to orthology and bidirectional BLAST with S. cerevisiae gene, added by getModelFromHomology

9. cysteinyl-tRNA synthetase, EC 6.1.1.16
   0.16349 prot_Q6C909 + ATP + L-cysteine + tRNA(Cys) -> AMP + Cys-tRNA(Cys) + diphosphate  (cytoplasm)
   Genes: YALI0D15268g
   Evidence: PMID 9523015
   KEGG R03650
   Note: Reaction included due to orthology and bidirectional BLAST with S. cerevisiae gene, added by getModelFromHomology

10. glutaminyl-tRNA synthetase, EC 6.1.1.18
   4.61993 prot_Q6CD53 + ATP + L-glutamine + tRNA(Gln) -> AMP + diphosphate + Gln-tRNA(Gln)  (cytoplasm)
   Genes: YALI0C03674g
   Evidence: PMID 2991203
   KEGG R03652
   Note: Reaction included due to orthology and bidirectional BLAST with S. cerevisiae gene, added by getModelFromHomology

11. glutamyl-tRNA synthetase, EC 6.1.1.17
   6.39553 prot_Q6C4A4 + ATP + L-glutamate + tRNA(Glu) -> AMP + diphosphate + Glu-tRNA(Glu)  (cytoplasm)
   Genes: YALI0E28468g
   KEGG R05578
   Note: Reaction included due to orthology and bidirectional BLAST with S. cerevisiae gene, added by getModelFromHomology

12. glutamyl-tRNA synthetase, EC 6.1.1.17
   7.41351 prot_Q6C5H9 [cytoplasm] + ATP [mitochondrion] + L-glutamate [mitochondrion] + tRNA(Glu), mitchondrial [mitochondrion] -> AMP [mitochondrion] + diphosphate [mitochondrion] + Glu-tRNA(Glu) [mitochondrion]
   Genes: YALI0E17919g
   Evidence: PMID 7607232
   KEGG R05578
   Note: Reaction included due to orthology and bidirectional BLAST with S. cerevisiae gene, added by getModelFromHomology

13. glycyl-tRNA synthetase, EC 6.1.1.14
   5.83282 prot_Q6C5W5 + ATP + L-glycine + tRNA(Gly) -> AMP + diphosphate + Gly-tRNA(Gly)  (cytoplasm)
   Genes: YALI0E14597g
   Evidence: PMID 10874035
   KEGG R03654
   Note: Reaction included due to bidirectional BLAST with S. cerevisiae gene, added by getModelFromHomology

14. histidyl-tRNA synthetase, EC 6.1.1.21
   0.419875 prot_Q6C624 + ATP + L-histidine + tRNA(His) -> AMP + diphosphate + His-tRNA(His)  (cytoplasm)
   Genes: YALI0E13123g
   Evidence: PMID 1459448
   KEGG R03655
   Note: Reaction included due to orthology and bidirectional BLAST with S. cerevisiae gene, added by getModelFromHomology

15. histidyl-tRNA synthetase, EC 6.1.1.21
   0.419875 prot_Q6C624 [cytoplasm] + ATP [mitochondrion] + L-histidine [mitochondrion] + tRNA(His), mitchondrial [mitochondrion] -> AMP [mitochondrion] + diphosphate [mitochondrion] + His-tRNA(His) [mitochondrion]
   Genes: YALI0E13123g
   Evidence: PMID 1459448
   KEGG R03655
   Note: Reaction included due to orthology and bidirectional BLAST with S. cerevisiae gene, added by getModelFromHomology

16. isoleucyl-tRNA synthetase, EC 6.1.1.5
   0.427957 prot_Q6CIA2 + ATP + L-isoleucine + tRNA(Ile) -> AMP + diphosphate + Ile-tRNA(Ile)  (cytoplasm)
   Genes: YALI0A00264g
   Evidence: PMID 7619074
   KEGG R03656
   Note: Reaction included due to orthology and bidirectional BLAST with S. cerevisiae gene, added by getModelFromHomology

17. isoleucyl-tRNA synthetase, EC 6.1.1.5
   0.375238 prot_Q6CCB9 [cytoplasm] + ATP [mitochondrion] + L-isoleucine [mitochondrion] + tRNA(Ile), mitchondrial [mitochondrion] -> AMP [mitochondrion] + diphosphate [mitochondrion] + Ile-tRNA(Ile) [mitochondrion]
   Genes: YALI0C10780g
   Evidence: PMID 7607232
   KEGG R03656
   Note: Reaction included due to orthology and bidirectional BLAST with S. cerevisiae gene, added by getModelFromHomology

18. leucyl-tRNA synthetase, EC 6.1.1.4
   0.913178 prot_Q6C4Q2 + ATP + L-leucine + tRNA(Leu) -> AMP + diphosphate + Leu-tRNA(Leu)  (cytoplasm)
   Genes: YALI0E24607g
   Evidence: PMID 9742237
   KEGG R03657
   Note: Reaction included due to orthology and bidirectional BLAST with S. cerevisiae gene, added by getModelFromHomology

19. leucyl-tRNA synthetase, EC 6.1.1.4
   0.676741 prot_Q6C363 [cytoplasm] + ATP [mitochondrion] + L-leucine [mitochondrion] + tRNA(Leu), mitchondrial [mitochondrion] -> AMP [mitochondrion] + diphosphate [mitochondrion] + Leu-tRNA(Leu) [mitochondrion]
   Genes: YALI0F02299g
   Evidence: PMID 1990003
   KEGG R03657
   Note: Reaction included due to orthology and bidirectional BLAST with S. cerevisiae gene, added by getModelFromHomology

20. lysyl-tRNA synthetase, EC 6.1.1.6
   0.406182 prot_Q6C1H2 + ATP + L-lysine + tRNA(Lys) -> AMP + diphosphate + Lys-tRNA(Lys)  (cytoplasm)
   Genes: YALI0F16291g
   Evidence: PMID 2903861
   KEGG R03658
   Note: Reaction included due to orthology and bidirectional BLAST with S. cerevisiae gene, added by getModelFromHomology

21. lysyl-tRNA synthetase, EC 6.1.1.6
   0.373894 prot_Q6C814 [cytoplasm] + ATP [mitochondrion] + L-lysine [mitochondrion] + tRNA(Lys), mitchondrial [mitochondrion] -> AMP [mitochondrion] + diphosphate [mitochondrion] + Lys-tRNA(Lys) [mitochondrion]
   Genes: YALI0D23639g
   Evidence: PMID 2016746
   KEGG R03658
   Note: Reaction included due to orthology with S. cerevisiae gene, added by getModelFromHomology

22. methionyl-tRNA synthetase, EC 6.1.1.10
   0.927844 prot_Q6BZY8 + ATP + L-methionine + tRNA(Met) -> AMP + diphosphate + Met-tRNA(Met)  (cytoplasm)
   Genes: YALI0F29843g
   Evidence: PMID 6304034
   KEGG R03659
   Note: Reaction included due to orthology and bidirectional BLAST with S. cerevisiae gene, added by getModelFromHomology

23. methionyl-tRNA synthetase, EC 6.1.1.10
   0.676389 prot_Q6CAE1 [cytoplasm] + ATP [mitochondrion] + L-methionine [mitochondrion] + tRNA(Met), mitchondrial [mitochondrion] -> AMP [mitochondrion] + diphosphate [mitochondrion] + Met-tRNA(Met) [mitochondrion]
   Genes: YALI0D03619g
   Evidence: PMID 2645139
   KEGG R03659
   Note: Reaction included due to orthology and bidirectional BLAST with S. cerevisiae gene, added by getModelFromHomology

24. methionyl-tRNA formyltransferase, EC 2.1.2.9
   3.46144 prot_Q6C2L5 [cytoplasm] + 10-formyl-THF [mitochondrion] + Met-tRNA(Met) [mitochondrion] -> fMet-tRNA(fMet) [mitochondrion] + H+ [mitochondrion] + THF [mitochondrion]
   Genes: YALI0F06820g
   KEGG R03940
   Note: Reaction included due to orthology with S. cerevisiae gene, added by getModelFromHomology

25. phenylalanyl-tRNA synthetase, EC 6.1.1.20
   0.0306859 prot_Q6C4X4 + 0.0255201 prot_Q6C8V7 + ATP + L-phenylalanine + tRNA(Phe) -> AMP + diphosphate + Phe-tRNA(Phe)  (cytoplasm)
   Genes: YALI0D16643g and YALI0E22979g
   Evidence: PMID 3049607
   KEGG R03660
   Note: Reaction included due to bidirectional BLAST with S. cerevisiae gene, added by getModelFromHomology

26. phenylalanyl-tRNA synthetase, EC 6.1.1.20
   0.0235098 prot_Q6CBI1 [cytoplasm] + ATP [mitochondrion] + L-phenylalanine [mitochondrion] + tRNA(Phe), mitchondrial [mitochondrion] -> AMP [mitochondrion] + diphosphate [mitochondrion] + Phe-tRNA(Phe) [mitochondrion]
   Genes: YALI0C18535g
   Evidence: PMID 3029120
   KEGG R03660
   Note: Reaction included due to orthology and bidirectional BLAST with S. cerevisiae gene, added by getModelFromHomology

27. prolyl-tRNA synthetase, EC 6.1.1.15
   0.822242 prot_Q6C6Z6 + ATP + L-proline + tRNA(Pro) -> AMP + diphosphate + H+ + Pro-tRNA(Pro)  (cytoplasm)
   Genes: YALI0E05027g
   KEGG R03661
   Note: Reaction included due to orthology and bidirectional BLAST with S. cerevisiae gene, added by getModelFromHomology

28. seryl-tRNA synthetase, EC 6.1.1.11
   3.71866 prot_Q6CFL2 + ATP + L-serine + tRNA(Ser) -> AMP + diphosphate + Ser-tRNA(Ser)  (cytoplasm)
   Genes: YALI0B05918g
   Evidence: PMID 3031581
   KEGG R03662
   Note: Reaction included due to orthology and bidirectional BLAST with S. cerevisiae gene, added by getModelFromHomology

29. seryl-tRNA synthetase, EC 6.1.1.11
   3.70983 prot_Q6C350 + ATP + L-serine + tRNA(Ser) -> AMP + diphosphate + Ser-tRNA(Ser)  (cytoplasm)
   Genes: YALI0F02629g
   Evidence: PMID 3031581
   KEGG R03662
   Note: Reaction included due to orthology and bidirectional BLAST with S. cerevisiae gene, added by getModelFromHomology

30. threonyl-tRNA synthetase, EC 6.1.1.3
   4.41098 prot_Q6CHF9 + ATP + L-threonine + tRNA(Thr) -> AMP + diphosphate + Thr-tRNA(Thr)  (cytoplasm)
   Genes: YALI0A09427g
   Evidence: PMID 2995918
   KEGG R03663

31. threonyl-tRNA synthetase, EC 6.1.1.3
   5.05619 prot_Q6C234 + ATP + L-threonine + tRNA(Thr) -> AMP + diphosphate + Thr-tRNA(Thr)  (cytoplasm)
   Genes: YALI0F11231g
   Evidence: PMID 2995918
   KEGG R03663

32. threonyl-tRNA synthetase, EC 6.1.1.3
   4.41098 prot_Q6CHF9 [cytoplasm] + ATP [mitochondrion] + L-threonine [mitochondrion] + tRNA(Thr), mitchondrial [mitochondrion] -> AMP [mitochondrion] + diphosphate [mitochondrion] + Thr-tRNA(Thr) [mitochondrion]
   Genes: YALI0A09427g
   Evidence: PMID 2999113
   KEGG R03663

33. threonyl-tRNA synthetase, EC 6.1.1.3
   5.05619 prot_Q6C234 [cytoplasm] + ATP [mitochondrion] + L-threonine [mitochondrion] + tRNA(Thr), mitchondrial [mitochondrion] -> AMP [mitochondrion] + diphosphate [mitochondrion] + Thr-tRNA(Thr) [mitochondrion]
   Genes: YALI0F11231g
   Evidence: PMID 2999113
   KEGG R03663

34. tryptophanyl-tRNA synthetase, EC 6.1.1.2
   0.561709 prot_Q6CFA0 + ATP + L-tryptophan + tRNA(Trp) -> AMP + diphosphate + Trp-tRNA(Trp)  (cytoplasm)
   Genes: YALI0B08943g
   Evidence: PMID 9046085
   KEGG R03664
   Note: Reaction included due to orthology and bidirectional BLAST with S. cerevisiae gene, added by getModelFromHomology

35. tryptophanyl-tRNA synthetase, EC 6.1.1.2
   0.462721 prot_Q6CBI6 [cytoplasm] + ATP [mitochondrion] + L-tryptophan [mitochondrion] + tRNA(Trp), mitchondrial [mitochondrion] -> AMP [mitochondrion] + diphosphate [mitochondrion] + Trp-tRNA(Trp) [mitochondrion]
   Genes: YALI0C18425g
   Evidence: PMID 2999114
   KEGG R03664
   Note: Reaction included due to orthology and bidirectional BLAST with S. cerevisiae gene, added by getModelFromHomology

36. tyrosyl-tRNA synthetase, EC 6.1.1.1
   2.62669 prot_Q6CBV3 + ATP + L-tyrosine + tRNA(Tyr) -> AMP + diphosphate + Tyr-tRNA(Tyr)  (cytoplasm)
   Genes: YALI0C15224g
   Evidence: PMID 8509419
   KEGG R02918
   Note: Reaction included due to orthology and bidirectional BLAST with S. cerevisiae gene, added by getModelFromHomology

37. tyrosyl-tRNA synthetase, EC 6.1.1.1
   0.263447 prot_Q6C474 [cytoplasm] + ATP [mitochondrion] + L-tyrosine [mitochondrion] + tRNA(Tyr), mitchondrial [mitochondrion] -> AMP [mitochondrion] + diphosphate [mitochondrion] + Tyr-tRNA(Tyr) [mitochondrion]
   Genes: YALI0E29139g
   Evidence: PMID 3315228
   KEGG R02918
   Note: Reaction included due to orthology with S. cerevisiae gene, added by getModelFromHomology

38. valyl-tRNA synthetase, EC 6.1.1.9
   0.655356 prot_Q6C109 + ATP + L-valine + tRNA(Val) -> AMP + diphosphate + Val-tRNA(Val)  (cytoplasm)
   Genes: YALI0F20218g
   Evidence: PMID 3294828
   KEGG R03665
   Note: Reaction included due to orthology and bidirectional BLAST with S. cerevisiae gene, added by getModelFromHomology

39. valyl-tRNA synthetase, EC 6.1.1.9
   0.655356 prot_Q6C109 [cytoplasm] + ATP [mitochondrion] + L-valine [mitochondrion] + tRNA(Val), mitchondrial [mitochondrion] -> AMP [mitochondrion] + diphosphate [mitochondrion] + Val-tRNA(Val) [mitochondrion]
   Genes: YALI0F20218g
   Evidence: PMID 3294828
   KEGG R03665
   Note: Reaction included due to orthology and bidirectional BLAST with S. cerevisiae gene, added by getModelFromHomology